Pathway: Valine, leucine and isoleucine biosynthesis - Enterobacter sp. E20
KEGG pathway enx00290
Organism: Enterobacter sp. E20 (Prokaryotes > Bacteria > Enterobacteria > Enterobacter)
Derived from the reference map by orthology, which does not show that the pathway is active here.
Only part of this genome's gene assignments is listed here.
Class: Metabolism > Amino acid metabolism

Isoleucine biosynthesis, threonine => 2-oxobutanoate => isoleucine (module M00570, complete in this genome)
1. L-Threonine => 2-Oxobutanoate. L-Threonine <=> 2-Oxobutanoate + Ammonia (R00996, EC 4.3.1.19). Catalysed by threonine dehydratase: NI40_019460.
2. 2-Oxobutanoate => (S)-2-Aceto-2-hydroxybutanoate. Pyruvate + 2-Oxobutanoate <=> (S)-2-Aceto-2-hydroxybutanoate + CO2 (R08648, EC 2.2.1.6). Catalysed by acetolactate synthase I/III small subunit: NI40_000140, ilvH (NI40_003460); acetolactate synthase II small subunit: ilvM (NI40_021520).
3. (S)-2-Aceto-2-hydroxybutanoate <=> (R)-3-Hydroxy-3-methyl-2-oxopentanoate. Reaction R05069.
4. (R)-3-Hydroxy-3-methyl-2-oxopentanoate <=> (R)-2,3-Dihydroxy-3-methylpentanoate. Reaction R05068.
5. (R)-2,3-Dihydroxy-3-methylpentanoate => (S)-3-Methyl-2-oxopentanoic acid. Reaction R05070.
6. (S)-3-Methyl-2-oxopentanoic acid => L-Isoleucine. L-Isoleucine + 2-Oxoglutarate <=> (S)-3-Methyl-2-oxopentanoic acid + L-Glutamate (R02199, EC 2.6.1.42). Catalysed by branched-chain amino acid aminotransferase: NI40_021515.

Leucine biosynthesis, 2-oxoisovalerate => 2-oxoisocaproate (module M00432, complete in this genome)
1. 3-Methyl-2-oxobutanoic acid + Acetyl-CoA => alpha-Isopropylmalate. alpha-Isopropylmalate + CoA <=> Acetyl-CoA + 3-Methyl-2-oxobutanoic acid + H2O (R01213, EC 2.3.3.13). Catalysed by 2-isopropylmalate synthase: NI40_003445, NI40_017260.
2. alpha-Isopropylmalate <=> (2R,3S)-3-Isopropylmalate. alpha-Isopropylmalate <=> 2-Isopropylmaleate + H2O (R03968, EC 4.2.1.33). Catalysed by 3-isopropylmalate/(R)-2-methylmalate dehydratase large subunit: NI40_003435; 3-isopropylmalate/(R)-2-methylmalate dehydratase small subunit: leuD (NI40_003430). Then: (2R,3S)-3-Isopropylmalate <=> 2-Isopropylmaleate + H2O (R04001, EC 4.2.1.33). Catalysed by 3-isopropylmalate/(R)-2-methylmalate dehydratase large subunit: NI40_003435; 3-isopropylmalate/(R)-2-methylmalate dehydratase small subunit: leuD.
3. (2R,3S)-3-Isopropylmalate => 4-Methyl-2-oxopentanoate. Reaction R04426 then R01652.

Further reactions
* Pyruvate => (S)-2-Acetolactate. (S)-2-Acetolactate + CO2 <=> 2 Pyruvate (R00226, EC 2.2.1.6). Catalysed by acetolactate synthase I/III small subunit: NI40_000140, ilvH; acetolactate synthase II small subunit: ilvM.
* 3-Methyl-2-oxobutanoic acid => L-Valine. L-Valine + 2-Oxoglutarate <=> 3-Methyl-2-oxobutanoic acid + L-Glutamate (R01214, EC 2.6.1.42). Catalysed by branched-chain amino acid aminotransferase: NI40_021515.
* (R)-2-Methylmalate => 2-Methylmaleate. (R)-2-Methylmalate <=> 2-Methylmaleate + H2O (R03896, EC 4.2.1.35). Catalysed by 3-isopropylmalate/(R)-2-methylmalate dehydratase large subunit: NI40_003435; 3-isopropylmalate/(R)-2-methylmalate dehydratase small subunit: leuD.
* 2-Methylmaleate => D-erythro-3-Methylmalate. 2-Methylmaleate + H2O <=> D-erythro-3-Methylmalate (R03898, EC 4.2.1.35). Catalysed by 3-isopropylmalate/(R)-2-methylmalate dehydratase large subunit: NI40_003435; 3-isopropylmalate/(R)-2-methylmalate dehydratase small subunit: leuD.
* 3-Methyl-2-oxobutanoic acid <=> L-Valine. L-Valine + Pyruvate <=> 3-Methyl-2-oxobutanoic acid + L-Alanine (R01215, EC 2.6.1.66). Catalysed by valine--pyruvate aminotransferase: avtA (NI40_000720); alanine-synthesizing transaminase: NI40_015595.
* L-Leucine <=> 4-Methyl-2-oxopentanoate. L-Leucine + 2-Oxoglutarate <=> 4-Methyl-2-oxopentanoate + L-Glutamate (R01090, EC 2.6.1.42). Catalysed by branched-chain amino acid aminotransferase: NI40_021515.

Modules complete in this genome
* Valine/isoleucine biosynthesis, pyruvate => valine / 2-oxobutanoate => isoleucine (M00019)
* Isoleucine biosynthesis, threonine => 2-oxobutanoate => isoleucine (M00570)
* Leucine biosynthesis, 2-oxoisovalerate => 2-oxoisocaproate (M00432)
